One subsystem of AGORA2 Salmonella enterica subsp enterica serovar Agona str SL483, a genome-scale metabolic model of Salmonella enterica subsp enterica serovar Agona str SL483, version 2.01: 33 reactions and 64 genes.

1. S-(2-Hydroxyacyl)glutathione hydrolase
   H2O + S-(2-Hydroxyacyl)glutathione <-> 2-Hydroxy carboxylate + Reduced glutathione  (cytosol)
   Genes: WP_000286123.1

2. Lactoylglutathione Lyase, EC 4.4.1.5
   Reduced glutathione + methylglyoxal -> (R)-S-lactoylglutathionate(1-)  (cytosol)
   Genes: WP_001237787.1 or SEAG_RS08455

3. Hydroxyacylglutathione Hydrolase, EC 3.1.2.6
   H2O + (R)-S-lactoylglutathionate(1-) -> Reduced glutathione + H+ + D-lactate  (cytosol)
   Genes: (WP_001052773.1 or SEAG_RS01685) or WP_000286123.1

4. D-Lactate dehydrogenase irreversible, EC 1.1.2.4, 1.1.2.5
   2 Ferricytochrome c + D-lactate -> 2 Ferrocytochrome C + 2 H+ + Pyruvate  (cytosol)
   Genes: SEAG_RS07345 or WP_000095234.1 or SEAG_RS11165

5. 2-aceto-2-hydroxybutanoate synthase, EC 2.2.1.6
   2-Oxobutanoate + H+ + Pyruvate -> (S)-2-Aceto-2-hydroxybutanoate + CO2  (cytosol)
   Genes: WP_000168438.1

6. acetylenedicarboxylate carboxy-lyase (pyruvate-forming)
   Acetylenedicarboxylate + H2O + H+ <-> CO2 + Pyruvate  (cytosol)
   Genes: WP_001173237.1

7. D-Lactate Dehydrogenase, EC 1.1.1.28
   D-lactate + NAD+ <-> H+ + NADH + Pyruvate  (cytosol)
   Genes: (SEAG_RS07345 or WP_000095234.1 or SEAG_RS11165) or (SEAG_RS11165 or WP_000095234.1 or SEAG_RS07345)

8. pyruvate formate lyase, EC 2.3.1.54
   CoA + Pyruvate -> Acetyl-CoA + Formate  (cytosol)
   Genes: (SEAG_RS04440 or SEAG_RS04890 or SEAG_RS16405) or (SEAG_RS04870 or SEAG_RS04445)

9. acetaldehyde dehydrogenase (acetylating), EC 1.2.1.10
   Acetaldehyde + CoA + NAD+ <-> Acetyl-CoA + H+ + NADH  (cytosol)
   Genes: SEAG_RS06820 or SEAG_RS12595

10. Acetyl-CoA:carbon-dioxide ligase (ADP-forming), EC 6.4.1.2
   Acetyl-CoA + Carboxybiotin-carboxyl-carrier protein -> Holocarboxylase (biotin covalent bound to Lys residue of apoC) + Malonyl-CoA  (cytosol)
   Genes: SEAG_RS12095 and SEAG_RS01540

11. Pyruvate-flavodoxin oxidoreductase (EC 1.2.7.-), EC 1.2.7.1
   Acetyl-CoA + CO2 + Reduced ferredoxin <-> CoA + Oxidized ferredoxin + H+ + Pyruvate  (cytosol)
   Genes: SEAG_RS07325

12. pyruvate oxidase, EC 1.2.2.2
   H2O + Pyruvate + Ubiquinone-8 -> Acetate + CO2 + Ubiquinol-8  (cytosol)
   Genes: SEAG_RS04675

13. acetate kinase, EC 2.7.2.1
   Acetate + ATP <-> Acetyl phosphate + ADP  (cytosol)
   Genes: (WP_000095689.1 or SEAG_RS16410 or SEAG_RS11945) or (WP_000120647.1 or SEAG_RS16410 or WP_001001854.1)

14. acylphosphatase (2), EC 3.6.1.7
   Acetyl phosphate + H2O -> Acetate + H+ + phosphate  (cytosol)
   Genes: SEAG_RS05180

15. Pyrophosphate:acetate phosphotransferase
   Acetate + Diphosphate -> Acetyl phosphate + phosphate  (cytosol)
   Genes: SEAG_RS02960 or WP_000428749.1 or WP_000855343.1 or SEAG_RS22650

16. phosphotransacetylase, EC 2.3.1.8
   Acetyl-CoA + phosphate <-> Acetyl phosphate + CoA  (cytosol)
   Genes: SEAG_RS11950 or WP_000086692.1

17. pyruvate decarboxylase, EC 4.1.1.1
   H+ + Pyruvate -> Acetaldehyde + CO2  (cytosol)
   Genes: SEAG_RS12295 or SEAG_RS12295

18. pyruvate oxidase, EC 1.2.3.3
   H+ + O2 + phosphate + Pyruvate -> Acetyl phosphate + CO2 + Hydrogen peroxide  (cytosol)
   Genes: WP_000815324.1

19. D-lactate dehydrogenase, EC 1.1.2.4
   D-lactate + Ubiquinone-8 -> Pyruvate + Ubiquinol-8  (cytosol)
   Genes: SEAG_RS11165 or SEAG_RS07345 or WP_000095234.1

20. aldehyde dehydrogenase (aminoacetaldehyde, nad[c]), EC 1.2.1.3
   Aminoacetaldehyde + H2O + NAD+ <-> Glycine + 2 H+ + NADH  (cytosol)
   Genes: SEAG_RS15810 or WP_001097674.1 or WP_000153505.1 or WP_001075642.1 or WP_000985847.1 or WP_000183988.1

21. (R)-Acetoin racemase
   (R)-Acetoin <-> (S)-Acetoin  (cytosol)
   Genes: SEAG_RS17605 or SEAG_RS20645 or WP_000816286.1

22. 2-Oxogluterate synthase, EC 1.2.4.2, 1.8.1.4, 2.3.1.61
   CO2 + NADH + Succinyl-CoA -> 2-Oxoglutarate + CoA + NAD+  (cytosol)
   Genes: SEAG_RS03895 or SEAG_RS03900 or WP_000972961.1

23. alcohol dehydrogenase (glycerol), EC 1.1.1.1
   D-Glyceraldehyde + H+ + NADH <-> Glycerol + NAD+  (cytosol)
   Genes: SEAG_RS06820 or SEAG_RS07770 or SEAG_RS22755 or WP_000152567.1 or WP_000864936.1

24. 2-Hydroxyethylenedicarboxylate hydro-lyase
   enol-Oxaloacetate <-> Acetylenedicarboxylate + H2O  (cytosol)
   Genes: WP_001173237.1

25. Lactaldehyde Dehydrogenase, EC 1.2.1.22
   H2O + (S)-lactaldehyde + NAD+ -> 2 H+ + L-lactate + NADH  (cytosol)
   Genes: SEAG_RS18600 or SEAG_RS20465

26. S lactate acetaldehyde lyase formate forming
   L-lactate -> Acetaldehyde + Formate  (cytosol)
   Genes: SEAG_RS23285

27. L-Lactate dehydrogenase, irreversible
   2 Ferricytochrome c + L-lactate -> 2 Ferrocytochrome C + 2 H+ + Pyruvate  (cytosol)
   Genes: SEAG_RS18680

28. L-Lactate dehydrogenase (ubiquinone), EC 1.1.2.3
   L-lactate + Ubiquinone-8 -> Pyruvate + Ubiquinol-8  (cytosol)
   Genes: SEAG_RS18680

29. L-Lactate dehydrogenase (menaquinone), EC 1.1.2.3
   L-lactate + Menaquinone 8 -> Menaquinol 8 + Pyruvate  (cytosol)
   Genes: SEAG_RS18680

30. Lactaldehyde reductase (glycolaldehyde)
   glycolaldehyde + H+ + NADH <-> 1,2-Ethanediol + NAD+  (cytosol)
   Genes: SEAG_RS14980 or WP_000009261.1 or WP_000013562.1

31. Malic Enzyme (NADP), EC 1.1.1.40
   L-malate + NADP+ -> CO2 + NADPH + Pyruvate  (cytosol)
   Genes: SEAG_RS12635 or WP_000344299.1

32. Methylglyoxal Synthase, EC 4.2.3.3
   Dihydroxyacetone phosphate -> methylglyoxal + phosphate  (cytosol)
   Genes: WP_000424187.1 or SEAG_RS05145

33. phosphoenolpyruvate carboxylase, EC 4.1.1.31
   CO2 + H2O + Phosphoenolpyruvate -> H+ + Oxaloacetate + phosphate  (cytosol)
   Genes: WP_001005548.1 or SEAG_RS20810

Subsystem: Pyruvate metabolism